One subsystem of AGORA2 Escherichia coli EC1737, a genome-scale metabolic model of Escherichia coli EC1737, version 2.01: 3 reactions and 2 genes.

reaction | equation | compartment | EC | gene rule | PMID
3-Hydroxy-OPC4-CoA :NAD+ Oxidoreductase | 3-Hydroxy-OPC4-CoA + NAD+ <-> 3-Oxo-OPC4-CoA + H+ + NADH | cytosol | - | BD82_RS24470 or BD82_RS15980 | -
3-Hydroxy-OPC6-CoA:NAD+ Oxidoreductase | 3-Hydroxy-OPC6-CoA + NAD+ <-> 3-Oxo-OPC6-CoA + H+ + NADH | cytosol | - | BD82_RS24470 or BD82_RS15980 | -
3-Hydroxy-OPC8-CoA:NAD+ Oxidoreductase | 3-Hydroxy-OPC8-CoA + NAD+ <-> 3-Oxo-OPC8-CoA + H+ + NADH | cytosol | - | BD82_RS24470 or BD82_RS15980 | -

Subsystem: Fatty acid biosynthesis